AGORA2 Bacillus cereus 03BB102: Fatty acid biosynthesis
Organism: Bacillus cereus 03BB102
3 reactions and 2 genes.

- 3-Hydroxy-OPC4-CoA + NAD+ <-> 3-Oxo-OPC4-CoA + H+ + NADH in the cytosol. 3-Hydroxy-OPC4-CoA :NAD+ Oxidoreductase, encoded by AS54_RS26370 or WP_000486385.1.
- 3-Hydroxy-OPC6-CoA + NAD+ <-> 3-Oxo-OPC6-CoA + H+ + NADH in the cytosol. 3-Hydroxy-OPC6-CoA:NAD+ Oxidoreductase, encoded by WP_000486385.1 or AS54_RS26370.
- 3-Hydroxy-OPC8-CoA + NAD+ <-> 3-Oxo-OPC8-CoA + H+ + NADH in the cytosol. 3-Hydroxy-OPC8-CoA:NAD+ Oxidoreductase, encoded by AS54_RS26370 or WP_000486385.1.

Genes: AS54_RS26370, WP_000486385.1